One subsystem of Corynebacterium_ureicelerivorans (opencobra/cobratoolbox), a genome-scale metabolic model of Corynebacterium ureicelerivorans: 14 reactions and 13 genes.

1. NAD kinase, EC 2.7.1.23
   ATP + NAD+ -> H+ + NADP+ + ADP  (cytosol)
   Genes: g.244935.CDS.1652

2. NAD kinase (dTTP), EC 2.7.1.23
   NAD+ + dTTP -> H+ + NADP+ + dTDP  (cytosol)
   Genes: g.244935.CDS.1652

3. NAD nucleosidase, EC 3.2.2.5, 3.2.2.6, 3.5.1.-
   H2O + NAD+ -> H+ + ADPribose + Nicotinamide  (cytosol)

4. nicotinamidase, EC 3.5.1.19
   H2O + Nicotinamide -> Ammonium + Nicotinate  (cytosol)
   Genes: g.244935.CDS.1614

5. NAPRTase, EC 2.4.2.11
   H+ + 5-Phospho-alpha-D-ribose 1-diphosphate + Nicotinate -> Diphosphate + Nicotinate D-ribonucleotide  (cytosol)
   Genes: g.244935.CDS.1124

6. nicotinate-nucleotide adenylyltransferase, EC 2.7.7.1, 2.7.7.18
   H+ + ATP + Nicotinate D-ribonucleotide -> Diphosphate + Deamino-NAD+  (cytosol)
   Genes: g.244935.CDS.1519 or g.244935.CDS.163 or g.244935.CDS.1519

7. NAD synthase (nh3), EC 6.3.1.5, 6.3.5.1
   Ammonium + ATP + Deamino-NAD+ -> H+ + NAD+ + AMP + Diphosphate  (cytosol)
   Genes: g.244935.CDS.1968

8. NAD synthase (glutamine-hydrolysing), EC 6.3.5.1
   H2O + ATP + L-glutamine + Deamino-NAD+ -> H+ + L-glutamate(1-) + NAD+ + AMP + Diphosphate  (cytosol)

9. Nicotinate-nucleotide dimethylbenzimidazole phosphoribosyltransferase, EC 2.4.2.21
   Nicotinate D-ribonucleotide + 5,6-Dimethylbenzimidazole -> H+ + Nicotinate + N1-(5-Phospho-alpha-D-ribosyl)-5,6-dimethylbenzimidazole  (cytosol)
   Genes: g.244935.CDS.1664

10. Nicotinate D-ribonucleotide phosphohydrolase, EC 3.1.3.-, 3.1.3.5
   H2O + Nicotinate D-ribonucleotide -> phosphate + Nicotinate D-ribonucleoside  (cytosol)
   Genes: g.244935.CDS.267 or g.244935.CDS.1156 or g.244935.CDS.1436

11. nicotinamide-nucleotide adenylyltransferase, EC 2.7.7.1, 2.7.7.18
   H+ + ATP + NMN -> NAD+ + Diphosphate  (cytosol)
   Genes: g.244935.CDS.163 or g.244935.CDS.1519

12. NMN phosphatase
   H+ + ADP + NMN -> ATP + N-Ribosylnicotinamide  (cytosol)
   Genes: g.244935.CDS.1648

13. quinolinate synthase, EC 2.5.1.72
   Dihydroxyacetone phosphate + Iminoaspartate -> 2 H2O + phosphate + quinolinate(2-)  (cytosol)
   Genes: g.244935.CDS.1044

14. nicotinate-nucleotide diphosphorylase (carboxylating), EC 2.4.2.19
   2 H+ + 5-Phospho-alpha-D-ribose 1-diphosphate + quinolinate(2-) -> CO2 + Diphosphate + Nicotinate D-ribonucleotide  (cytosol)
   Genes: g.244935.CDS.1763

Genes: g.244935.CDS.1652, g.244935.CDS.1968, g.244935.CDS.1124, g.244935.CDS.163, g.244935.CDS.1519, g.244935.CDS.1648, g.244935.CDS.1614, g.244935.CDS.1664, g.244935.CDS.1763, g.244935.CDS.267, g.244935.CDS.1156, g.244935.CDS.1436, g.244935.CDS.1044

Subsystem: NAD metabolism